Cardiolipin Biosynthesis CL(12:0/14:1(11Z)/18:0/18:1(11Z)) (PW006475)

Organism: Saccharomyces cerevisiae S288C
Source: YMDB

Reactions of these enzymes among the pathway's metabolites:
1. PA(12:0/14:1(11Z)) + Hydrogen Ion + Cytidine triphosphate => Pyrophosphate + CDP-DG(12:0/14:1(11Z)); enzyme: Phosphatidate cytidylyltransferase (CDS1), Phosphatidate cytidylyltransferase, mitochondrial (TAM41)
2. CDP-DG(12:0/14:1(11Z)) + Glycerol 3-phosphate => PGP(16:0/16:0) + Hydrogen Ion + Cytidine monophosphate; enzyme: CDP-diacylglycerol--glycerol-3-phosphate 3-phosphatidyltransferase (PGS1)
3. PGP(16:0/16:0) + water => phosphate + PG(16:0/16:0); enzyme: Phosphatidylglycerophosphatase GEP4, mitochondrial (GEP4)
4. PG(16:0/16:0) + CDP-DG(18:0/18:1(11Z)) => Cytidine monophosphate + Hydrogen Ion + CL(12:0/14:1(11Z)/18:0/18:1(11Z)); enzyme: Cardiolipin synthase (CRD1)
5. CL(12:0/14:1(11Z)/18:0/18:1(11Z)) => 1-MLCL(0:0/16:0/16:0/16:0); enzyme: Cld1p (N1P9W4)
6. 2-MLCL(16:0/16:0/16:0/0:0) => CL(12:0/14:1(11Z)/18:0/18:1(11Z)); enzyme: Taz1p (N1NWI7)

Proteins:
Probable 1-acyl-sn-glycerol-3-phosphate acyltransferase (SLC1, YDL052C, P33333); Glycerol-3-phosphate O-acyltransferase 1 (GPT1, YBL011W, P32784); Glycerol-3-phosphate O-acyltransferase 2 (GPT2, YKR067W, P36148); Lysophospholipid acyltransferase (ALE1, YOR175C, Q08548); CDP-diacylglycerol--glycerol-3-phosphate 3-phosphatidyltransferase (PGS1, YCL004W, P25578); Phosphatidate cytidylyltransferase (CDS1, YBR029C, P38221); Cardiolipin synthase (CRD1, YDL142C, Q07560); Lipase 5 (TGL5, YOR081C, Q12043); Lipase 4 (TGL4, YKR089C, P36165); Phosphatidylglycerophosphatase GEP4, mitochondrial (GEP4, YHR100C, P38812); Taz1p (N1NWI7); Cld1p (N1P9W4); Mitochondrial distribution and morphology protein 35 (MDM35, YKL053C-A, O60200); Mitochondrial distribution and morphology protein 10 (MDM10, YAL010C, P18409); Maintenance of mitochondrial morphology protein 1 (MMM1, YLL006W, P41800); Mitochondrial distribution and morphology protein 34 (MDM34, YGL219C, P53083); Phosphatidate cytidylyltransferase, mitochondrial (TAM41, YGR046W, P53230); Protein UPS1, mitochondrial (UPS1, YLR193C, Q05776); Lysophosphatidic acid:oleoyl-CoA acyltransferase 1 (LOA1, YPR139C, Q06508); Mitochondrial distribution and morphology protein 12 (MDM12, YOL009C, Q92328)

Metabolites:
Coenzyme A; Glycerol 3-phosphate; Pyrophosphate; LPA(16:0/0:0); Cytidine triphosphate; Palmityl-CoA; Dihydroxyacetone phosphate; Cytidine monophosphate; NADPH; NADP; hexadec-2-enoyl-CoA; palmitoyl-CoA; hydron; water; phosphate; PA(16:0/16:1(9Z)); CL(12:0/14:1(11Z)/18:0/18:1(11Z)); 1-MLCL(0:0/16:0/16:0/16:0); 2-MLCL(16:0/16:0/16:0/0:0); CDP-DG(12:0/14:1(11Z)); CDP-DG(18:0/18:1(11Z)); PA(12:0/14:1(11Z)); PGP(16:0/16:0); PG(16:0/16:0); Glycerone phosphate